Fatty acid oxidation in Bacillus cereus BAG3X2 1
Subsystem of AGORA2 Bacillus cereus BAG3X2 1, a genome-scale metabolic model of Bacillus cereus BAG3X2 1, version 2.01. It holds 23 reactions and 32 genes.

1. acetyl-CoA C-acyltransferase (butanoyl-CoA) (r), EC 2.3.1.16
   Acetyl-CoA + Butanoyl-CoA <=> 3-Oxohexanoyl-CoA + CoA  (cytosol)
   Genes: IE3_RS01135 or (IE3_RS02765 or IE3_RS07785 or IE3_RS09905) or (WP_000552073.1 or IE3_RS09905 or WP_001077977.1 or IE3_RS02765 or WP_033658189.1 or WP_001206340.1 or IE3_RS07785)

2. acetyl-CoA C-acyltransferase (hexanoyl-CoA) (r), EC 2.3.1.16
   Acetyl-CoA + Hexanoyl-CoA (n-C6:0CoA) <=> 3-Oxooctanoyl-CoA + CoA  (cytosol)
   Genes: IE3_RS01135 or (IE3_RS09905 or IE3_RS07785 or IE3_RS02765)

3. acetyl-CoA C-acyltransferase (octanoyl-CoA) (r), EC 2.3.1.16
   Acetyl-CoA + Octanoyl-CoA (n-C8:0CoA) <=> 3-Oxodecanoyl-CoA + CoA  (cytosol)
   Genes: IE3_RS01135 or (IE3_RS09905 or IE3_RS07785 or IE3_RS02765)

4. acetyl-CoA C-acyltransferase (decanoyl-CoA) (r), EC 2.3.1.16
   Acetyl-CoA + Decanoyl-CoA (n-C10:0CoA) <=> 3-Oxododecanoyl-CoA + CoA  (cytosol)
   Genes: IE3_RS01135 or (IE3_RS09905 or IE3_RS02765 or IE3_RS07785)

5. acetyl-CoA C-acyltransferase (dodecanoyl-CoA) (r), EC 2.3.1.16
   Acetyl-CoA + Dodecanoyl-CoA (n-C12:0CoA) <=> 3-Oxotetradecanoyl-CoA + CoA  (cytosol)
   Genes: IE3_RS01135 or (IE3_RS09905 or IE3_RS02765 or IE3_RS07785)

6. acetyl-CoA C-acyltransferase (tetradecanoyl-CoA) (r), EC 2.3.1.16
   Acetyl-CoA + Tetradecanoyl-CoA (n-C14:0CoA) <=> 3-oxopalmitoyl-CoA(4-) + CoA  (cytosol)
   Genes: IE3_RS01135 or (IE3_RS09905 or IE3_RS02765 or IE3_RS07785)

7. O-Acylcarnitine acylhydrolase
   H2O + O-Acylcarnitine <=> R total + L-Carnitine + H+  (cytosol)
   Genes: IE3_RS11025

8. Acetyl Coenzyme A Carboxylase, EC 6.4.1.2
   Acetyl-CoA + ATP + Bicarbonate => ADP + H+ + Malonyl-CoA + phosphate  (cytosol)
   Genes: (WP_000379780.1 or WP_000486726.1) or (IE3_RS20340 or IE3_RS24105 or IE3_RS24500)

9. Malonyl Coenzyme A-Acp Transacylase, EC 2.3.1.85
   acyl carrier protein + Malonyl-CoA <=> CoA + Malonyl-[acyl-carrier protein]  (cytosol)
   Genes: IE3_RS08660 or WP_000516964.1

10. acetyl-[acyl-carrier-protein]: malonateS-[acyl-carrier-protein]transferase
   Malonate + Acetyl-ACP <=> Acetate + Malonyl-[acyl-carrier protein]  (cytosol)
   Genes: WP_000581411.1

11. Acylcoa Hydrolase, Cis, Cis-11, 14-Eicosadienoyl Coenzyme A
   cis,cis-11,14-eicosadienoyl-CoA + H2O => CoA + Cis,Cis-11,14-Eicosadienoic Acid + H+  (cytosol)
   Genes: WP_000053344.1 or IE3_RS26740

12. (13Z,16Z)-Docosadi-13,16-enoyl-CoA hydrolase
   (13Z,16Z)-Docosadi-13,16-enoyl-CoA + H2O <=> CoA + 13,16-Docosadienoic acid + 2 H+  (cytosol)
   Genes: IE3_RS26740 or WP_000053344.1

13. fatty-acyl-ACP hydrolase, EC 3.1.2.21
   H2O + Octanoyl-ACP (n-C8:0ACP) => acyl carrier protein + H+ + octanoate (n-C8:0)  (cytosol)
   Genes: WP_000053344.1 or IE3_RS26740

14. Acetyl Coenzyme A Acp Transacylase, EC 2.3.1.38
   acyl carrier protein + Acetyl-CoA <=> Acetyl-ACP + CoA  (cytosol)
   Genes: (IE3_RS17710 or IE3_RS21210 or IE3_RS18230) and IE3_RS21205

15. fatty-acyl-ACP hydrolase
   Decanoyl-ACP (n-C10:0ACP) + H2O <=> acyl carrier protein + caprate + H+  (cytosol)
   Genes: IE3_RS26740 or WP_000053344.1

16. (3S)-3-Hydroxyacyl-CoA:NAD+ oxidoreductase
   (S)-3-Hydroxyacyl-CoA + NAD+ <=> 3-Oxoacyl-CoA + H+ + NADH  (cytosol)
   Genes: WP_000486393.1 or IE3_RS02760

17. (3R)-3-Hydroxyacyl-CoA:NADP+ oxidoreductase
   NADP+ + (R)-3-Hydroxyacyl-CoA <=> 3-Oxoacyl-CoA + H+ + NADPH  (cytosol)
   Genes: WP_000250406.1 or IE3_RS20550

18. (S)-3-Hydroxybutanoyl-CoA:NADP+ oxidoreductase
   3-Hydroxybutanoyl-CoA + NADP+ <=> Acetoacetyl-CoA + 2 H+ + NADPH  (cytosol)
   Genes: WP_002094337.1 or IE3_RS01140

19. Palmitoyl Coenzyme A Hydrolase, EC 3.1.2.2
   clupanodonyl CoA + H2O => clupanodonic acid + CoA + H+  (cytosol)
   Genes: IE3_RS26740 or WP_000053344.1

20. Palmitoyl Coenzyme A Hydrolase, EC 3.1.2.2
   11Z,14Z,17Z-Eicosatrienoyl Coenzyme A + H2O => 11,14,17-Eicosatrienoic acid + CoA + H+  (cytosol)
   Genes: WP_000053344.1 or IE3_RS26740

21. Palmitoyl Coenzyme A Hydrolase, EC 3.1.2.2
   adrenyl coenzyme A + H2O => adrenic acid + CoA + H+  (cytosol)
   Genes: IE3_RS26740 or WP_000053344.1

22. Palmitoyl-CoA:retinol O-acyltransferase
   O2 + Palmitoyl-CoA (n-C16:0CoA) + All-trans-Retinol => Retinyl Palmitate + CoA + H2O  (cytosol)
   Genes: IE3_RS00930 or WP_000067219.1

23. (5-Glutamyl)-Peptide:Amino-Acid 5-Glutamyltransferase Arachidonic Acid Metabolism, EC 3.4.19.14
   H2O + leukotriene C4(2-) <=> L-glutamate + Leukotriene D4  (cytosol)
   Genes: WP_000631336.1

Genes: WP_000581411.1, IE3_RS01135, IE3_RS02765, IE3_RS07785, IE3_RS09905, WP_000552073.1, WP_001077977.1, WP_033658189.1, WP_001206340.1, IE3_RS11025, WP_000379780.1, WP_000486726.1, IE3_RS20340, IE3_RS24105, IE3_RS24500, IE3_RS17710, IE3_RS21210, IE3_RS18230, IE3_RS21205, WP_000053344.1, IE3_RS26740, WP_000486393.1, IE3_RS02760, WP_000250406.1, IE3_RS20550, WP_002094337.1, IE3_RS01140, IE3_RS08660, WP_000516964.1, IE3_RS00930, WP_000067219.1, WP_000631336.1